A KEGG organism pathway
Organism: Pistricoccus aurantiacus (Prokaryotes > Bacteria > other Gammaproteobacteria > Pistricoccus)
Derived from the reference map by orthology, which does not show that the pathway is active here.

## Reaction sequence 1
1. D-Fructose 6-phosphate => D-Glucosamine 6-phosphate. L-Glutamine + D-Fructose 6-phosphate <=> L-Glutamate + D-Glucosamine 6-phosphate (R00768, EC 2.6.1.16). Catalysed by glutamine---fructose-6-phosphate transaminase (isomerizing): glmS (FGL86_04075).
2. D-Glucosamine 6-phosphate => alpha-D-Glucosamine 1-phosphate. alpha-D-Glucosamine 1-phosphate <=> D-Glucosamine 6-phosphate (R02060, EC 5.4.2.10). Catalysed by phosphoglucosamine mutase: glmM (FGL86_05350).
3. alpha-D-Glucosamine 1-phosphate => N-Acetyl-alpha-D-glucosamine 1-phosphate. Acetyl-CoA + alpha-D-Glucosamine 1-phosphate <=> CoA + N-Acetyl-alpha-D-glucosamine 1-phosphate (R05332, EC 2.3.1.157). Catalysed by bifunctional UDP-N-acetylglucosamine pyrophosphorylase / glucosamine-1-phosphate N-acetyltransferase: glmU (FGL86_04080).
4. N-Acetyl-alpha-D-glucosamine 1-phosphate => UDP-N-acetyl-alpha-D-glucosamine. UTP + N-Acetyl-alpha-D-glucosamine 1-phosphate <=> Diphosphate + UDP-N-acetyl-alpha-D-glucosamine (R00416, EC 2.7.7.23). Catalysed by bifunctional UDP-N-acetylglucosamine pyrophosphorylase / glucosamine-1-phosphate N-acetyltransferase: glmU.
5. UDP-N-acetyl-alpha-D-glucosamine => UDP-N-acetyl-3-(1-carboxyvinyl)-D-glucosamine. Phosphoenolpyruvate + UDP-N-acetyl-alpha-D-glucosamine <=> UDP-N-acetyl-3-(1-carboxyvinyl)-D-glucosamine + Orthophosphate (R00660, EC 2.5.1.7). Catalysed by UDP-N-acetylglucosamine 1-carboxyvinyltransferase: murA (FGL86_14725).
6. UDP-N-acetyl-3-(1-carboxyvinyl)-D-glucosamine => UDP-N-acetylmuramate. UDP-N-acetylmuramate + NAD+ <=> UDP-N-acetyl-3-(1-carboxyvinyl)-D-glucosamine + NADH + H+ (R03191, EC 1.3.1.98). Catalysed by UDP-N-acetylmuramate dehydrogenase: murB (FGL86_14470). Alternatively: UDP-N-acetylmuramate + NADP+ <=> UDP-N-acetyl-3-(1-carboxyvinyl)-D-glucosamine + NADPH + H+ (R03192, EC 1.3.1.98). Catalysed by UDP-N-acetylmuramate dehydrogenase: murB.

## Reaction sequence 2
1. Sedoheptulose 7-phosphate <=> D-glycero-beta-D-manno-Heptose 7-phosphate (R05645, EC 5.3.1.28). Catalysed by D-sedoheptulose 7-phosphate isomerase: FGL86_14650.
2. D-glycero-beta-D-manno-Heptose 7-phosphate => D-glycero-beta-D-manno-Heptose 1,7-bisphosphate. ATP + D-glycero-beta-D-manno-Heptose 7-phosphate <=> ADP + D-glycero-beta-D-manno-Heptose 1,7-bisphosphate (R05646, EC 2.7.1.167). Catalysed by D-beta-D-heptose 7-phosphate kinase / D-beta-D-heptose 1-phosphate adenosyltransferase: hldE (FGL86_04360).
3. D-glycero-beta-D-manno-Heptose 1,7-bisphosphate => D-glycero-beta-D-manno-Heptose 1-phosphate. D-glycero-beta-D-manno-Heptose 1,7-bisphosphate + H2O <=> D-glycero-beta-D-manno-Heptose 1-phosphate + Orthophosphate (R05647, EC 3.1.3.82). Catalysed by D-glycero-D-manno-heptose 1,7-bisphosphate phosphatase: gmhB (FGL86_04290).
4. D-glycero-beta-D-manno-Heptose 1-phosphate => ADP-D-glycero-beta-D-manno-heptose. ATP + D-glycero-beta-D-manno-Heptose 1-phosphate <=> Diphosphate + ADP-D-glycero-beta-D-manno-heptose (R05644, EC 2.7.7.70). Catalysed by D-beta-D-heptose 7-phosphate kinase / D-beta-D-heptose 1-phosphate adenosyltransferase: hldE.
5. ADP-D-glycero-beta-D-manno-heptose <=> ADP-L-glycero-beta-D-manno-heptose (R05176, EC 5.1.3.20). Catalysed by ADP-L-glycero-D-manno-heptose 6-epimerase: rfaD (FGL86_04305).

## Reaction sequence 3
1. D-Ribulose 5-phosphate => D-Arabinose 5-phosphate. D-Arabinose 5-phosphate <=> D-Ribulose 5-phosphate (R01530, EC 5.3.1.13). Catalysed by arabinose-5-phosphate isomerase: FGL86_14760.
2. D-Arabinose 5-phosphate => 3-Deoxy-D-manno-octulosonate 8-phosphate. 3-Deoxy-D-manno-octulosonate 8-phosphate + Orthophosphate <=> Phosphoenolpyruvate + D-Arabinose 5-phosphate + H2O (R03254, EC 2.5.1.55). Catalysed by 2-dehydro-3-deoxyphosphooctonate aldolase (KDO 8-P synthase): kdsA (FGL86_01975).
3. 3-Deoxy-D-manno-octulosonate 8-phosphate => 3-Deoxy-D-manno-octulosonate. 3-Deoxy-D-manno-octulosonate 8-phosphate + H2O <=> 3-Deoxy-D-manno-octulosonate + Orthophosphate (R03350, EC 3.1.3.45). Catalysed by 3-deoxy-D-manno-octulosonate 8-phosphate phosphatase (KDO 8-P phosphatase): FGL86_14765.
4. 3-Deoxy-D-manno-octulosonate => CMP-3-deoxy-D-manno-octulosonate. CTP + 3-Deoxy-D-manno-octulosonate <=> Diphosphate + CMP-3-deoxy-D-manno-octulosonate (R03351, EC 2.7.7.38). Catalysed by 3-deoxy-manno-octulosonate cytidylyltransferase (CMP-KDO synthetase): kdsB (FGL86_14480).

## Reaction sequence 4
1. UDP-N-acetyl-alpha-D-glucosamine => UDP-N-acetyl-2-amino-2-deoxy-D-glucuronate. UDP-N-acetyl-alpha-D-glucosamine + 2 NAD+ + H2O <=> UDP-N-acetyl-2-amino-2-deoxy-D-glucuronate + 2 NADH + 2 H+ (R00421, EC 1.1.1.136). Catalysed by UDP-N-acetyl-D-glucosamine/UDP-N-acetyl-D-galactosamine dehydrogenase: tviB (FGL86_13840).
2. UDP-N-acetyl-2-amino-2-deoxy-D-glucuronate <=> UDP-N-acetyl-D-galactosaminuronic acid (R08706, EC 5.1.3.45). Catalysed by UDP-N-acetylglucosamine/UDP-N-acetyl-alpha-D-glucosaminouronate 4-epimerase: tviC (FGL86_13835).
3. From the substrate of step 1: UDP-N-acetyl-alpha-D-glucosamine <=> UDP-N-acetyl-D-galactosamine (R00418, EC 5.1.3.7). Catalysed by UDP-N-acetylglucosamine/UDP-N-acetyl-alpha-D-glucosaminouronate 4-epimerase: tviC.
4. UDP-N-acetyl-D-galactosamine => UDP-N-acetyl-D-galactosaminuronic acid. UDP-N-acetyl-D-galactosamine + 2 NAD+ + H2O <=> UDP-N-acetyl-D-galactosaminuronic acid + 2 NADH + 2 H+ (R06894, EC 1.1.1.-). Catalysed by UDP-N-acetyl-D-glucosamine/UDP-N-acetyl-D-galactosamine dehydrogenase: tviB.

## Reaction sequence 5
1. 1,6-Anhydro-N-acetyl-beta-muramate => N-Acetylmuramic acid 6-phosphate. ATP + 1,6-Anhydro-N-acetyl-beta-muramate + H2O <=> ADP + N-Acetylmuramic acid 6-phosphate (R12755, EC 2.7.1.170). Catalysed by anhydro-N-acetylmuramic acid kinase: FGL86_05510.
2. N-Acetylmuramic acid 6-phosphate => N-Acetylmuramate. N-Acetylmuramic acid 6-phosphate + H2O <=> N-Acetylmuramate + Orthophosphate (R11785, EC 3.1.3.105). Catalysed by N-acetyl-D-muramate 6-phosphate phosphatase: FGL86_13305.
3. N-Acetylmuramate => N-Acetylmuramic acid alpha-1-phosphate. N-Acetylmuramate + ATP <=> N-Acetylmuramic acid alpha-1-phosphate + ADP (R11024, EC 2.7.1.221). Catalysed by N-acetylmuramate 1-kinase: FGL86_08390.
4. N-Acetylmuramic acid alpha-1-phosphate => UDP-N-acetylmuramate. N-Acetylmuramic acid alpha-1-phosphate + UTP <=> UDP-N-acetylmuramate + Diphosphate (R11025, EC 2.7.7.99). Catalysed by N-acetyl-alpha-D-muramate 1-phosphate uridylyltransferase: FGL86_08385.

## Reaction sequence 6
1. alpha-D-Glucose => alpha-D-Glucose 6-phosphate. ATP + alpha-D-Glucose <=> ADP + alpha-D-Glucose 6-phosphate (R01786, EC 2.7.1.2). Catalysed by glucokinase: glk (FGL86_17520).
2. alpha-D-Glucose 6-phosphate => D-Glucose 1-phosphate. D-Glucose 1-phosphate <=> alpha-D-Glucose 6-phosphate (R00959, EC 5.4.2.2). Catalysed by phosphomannomutase / phosphoglucomutase: FGL86_06470.
3. D-Glucose 1-phosphate => UDP-glucose. UTP + D-Glucose 1-phosphate <=> Diphosphate + UDP-glucose (R00289, EC 2.7.7.9). Catalysed by UTP--glucose-1-phosphate uridylyltransferase: galU (FGL86_13325).

## Reaction sequence 7
1. D-Fructose 6-phosphate <=> D-Mannose 6-phosphate. D-Mannose 6-phosphate <=> D-Fructose 6-phosphate (R00772, EC 5.3.1.8). Catalysed by mannose-1-phosphate guanylyltransferase / mannose-6-phosphate isomerase: FGL86_08960.
2. D-Mannose 6-phosphate <=> D-Mannose 1-phosphate (R01818, EC 5.4.2.8). Catalysed by phosphomannomutase / phosphoglucomutase: FGL86_06470.
3. D-Mannose 1-phosphate => GDP-mannose. GTP + D-Mannose 1-phosphate <=> Diphosphate + GDP-mannose (R00885, EC 2.7.7.13). Catalysed by mannose-1-phosphate guanylyltransferase / mannose-6-phosphate isomerase: FGL86_08960.

## Reaction sequence 8
1. UDP-glucose => UDP-glucuronate. UDP-glucose + H2O + 2 NAD+ <=> UDP-glucuronate + 2 NADH + 2 H+ (R00286, EC 1.1.1.22). Catalysed by UDPglucose 6-dehydrogenase: FGL86_13330, FGL86_13795.
2. UDP-glucuronate <=> UDP-D-galacturonate (R01385, EC 5.1.3.6). Catalysed by UDP-glucuronate 4-epimerase: FGL86_13800.

## Reaction sequence 9
1. UDP-N-acetyl-alpha-D-glucosamine <=> UDP-N-acetyl-D-mannosamine (R00420, EC 5.1.3.14). Catalysed by UDP-N-acetylglucosamine 2-epimerase (non-hydrolysing): FGL86_11180.
2. UDP-N-acetyl-D-mannosamine => UDP-N-acetyl-D-mannosaminouronate. UDP-N-acetyl-D-mannosamine + 2 NAD+ + H2O <=> UDP-N-acetyl-D-mannosaminouronate + 2 NADH + 2 H+ (R03317, EC 1.1.1.336). Catalysed by UDP-N-acetyl-D-mannosaminuronic acid dehydrogenase: wecC (FGL86_11185).

## Reaction sequence 10 (genes listed for only part of it)
1. Sedoheptulose 7-phosphate <=> D-glycero-alpha-D-manno-Heptose 7-phosphate (R09769, EC 5.3.1.28). Catalysed by D-sedoheptulose 7-phosphate isomerase: FGL86_14650.
2. D-glycero-alpha-D-manno-Heptose 7-phosphate => D-glycero-alpha-D-manno-Heptose 1,7-bisphosphate. Reaction R09770. No gene is listed for this step.
3. D-glycero-alpha-D-manno-Heptose 1,7-bisphosphate => D-glycero-alpha-D-manno-Heptose 1-phosphate. D-glycero-alpha-D-manno-Heptose 1,7-bisphosphate + H2O <=> D-glycero-alpha-D-manno-Heptose 1-phosphate + Orthophosphate (R09771, EC 3.1.3.83). Catalysed by D-glycero-D-manno-heptose 1,7-bisphosphate phosphatase: gmhB.
4. D-glycero-alpha-D-manno-Heptose 1-phosphate => GDP-D-glycero-alpha-D-manno-heptose. Reaction R09772. No gene is listed for this step.

## Further reactions
* UDP-N-acetyl-alpha-D-glucosamine => UDP-2-acetamido-2,6-dideoxy-beta-L-arabino-hexos-4-ulose. UDP-N-acetyl-alpha-D-glucosamine <=> UDP-2-acetamido-2,6-dideoxy-beta-L-arabino-hexos-4-ulose + H2O (R09697, EC 4.2.1.115). Catalysed by UDP-N-acetylglucosamine 4,6-dehydratase: pseB (FGL86_11200), pseB (FGL86_13940).
* UDP-N-acetyl-alpha-D-glucosamine => UDP-2-acetamido-4-dehydro-2,6-dideoxyglucose. UDP-N-acetyl-alpha-D-glucosamine <=> UDP-2-acetamido-4-dehydro-2,6-dideoxyglucose + H2O (R10266, EC 4.2.1.135). Catalysed by UDP-N-acetylglucosamine 4,6-dehydratase: FGL86_14015.
* Pseudaminic acid => CMP-pseudaminic acid. Pseudaminic acid + CTP <=> CMP-pseudaminic acid + Diphosphate (R09843, EC 2.7.7.81). Catalysed by pseudaminic acid cytidylyltransferase: pseF (FGL86_11220), pseF (FGL86_13920).
* D-Glucose 1-phosphate => CDP-glucose. CTP + D-Glucose 1-phosphate <=> Diphosphate + CDP-glucose (R00956, EC 2.7.7.33). Catalysed by glucose-1-phosphate cytidylyltransferase: rfbF (FGL86_11130).
* CDP-4-dehydro-6-deoxy-D-glucose => CDP-4-dehydro-3,6-dideoxy-D-glucose. CDP-4-dehydro-3,6-dideoxy-D-glucose + NAD+ + H2O <=> CDP-4-dehydro-6-deoxy-D-glucose + NADH + H+ (R03391, EC 1.17.1.1). Catalysed by CDP-4-dehydro-6-deoxyglucose reductase, E3: FGL86_06740.
* CDP-4-dehydro-6-deoxy-D-glucose => CDP-4-dehydro-3,6-dideoxy-D-glucose. CDP-4-dehydro-3,6-dideoxy-D-glucose + NADP+ + H2O <=> CDP-4-dehydro-6-deoxy-D-glucose + NADPH + H+ (R03392, EC 1.17.1.1). Catalysed by CDP-4-dehydro-6-deoxyglucose reductase, E3: FGL86_06740.
* dTDP-4-oxo-6-deoxy-D-glucose <=> dTDP-4-dehydro-beta-L-rhamnose (R06514, EC 5.1.3.13). Catalysed by dTDP-4-dehydrorhamnose 3,5-epimerase: rfbC (FGL86_11120).
* dTDP-4-dehydro-beta-L-rhamnose => dTDP-L-rhamnose. dTDP-L-rhamnose + NADP+ <=> dTDP-4-dehydro-beta-L-rhamnose + NADPH + H+ (R02777, EC 1.1.1.133). Catalysed by dTDP-4-dehydrorhamnose reductase: FGL86_02315.
* UDP-glucose <=> UDP-alpha-D-galactose (R00291, EC 5.1.3.2). Catalysed by UDP-glucose 4-epimerase: FGL86_09585, galE (FGL86_11260).
* alpha-D-Glucose 6-phosphate <=> D-Fructose 6-phosphate (R13199, EC 5.3.1.9). Catalysed by glucose-6-phosphate isomerase: FGL86_16515, FGL86_17525.
* N-Acetyl-D-glucosamine => N-Acetyl-alpha-D-glucosamine 1-phosphate. N-Acetyl-D-glucosamine + ATP <=> N-Acetyl-alpha-D-glucosamine 1-phosphate + ADP (R08968, EC 2.7.1.162, 2.7.1.-). Catalysed by N-acetylmuramate 1-kinase: FGL86_08390.
* D-Fructose => D-Fructose 6-phosphate. ATP + D-Fructose <=> ADP + D-Fructose 6-phosphate (R00760, EC 2.7.1.4). Catalysed by fructokinase: FGL86_17530.

This pathway is Biosynthesis of nucleotide sugars - Pistricoccus aurantiacus.
KEGG pathway paur01250
Class: Pathway map

## Modules complete in this genome
* CMP-KDO biosynthesis, ribulose-5P => CMP-KDO (M00063)
* ADP-LDmanHep biosynthesis, sedoheptulose-7P => ADP-LDmanHep (M00064)
* UDP-Glc biosynthesis, Glc => UDP-Glc (M00549)
* UDP-GlcNAc biosynthesis, prokaryotes, Fru-6P => UDP-GlcNAc (M00909)
* UDP-MurNAc biosynthesis, Fru-6P => UDP-MurNAc (M00995)
* UDP-GalNAcA biosynthesis, UDP-GlcNAc => UDP-GalNAcA (M01036)
* UDP-GlcA/GalA biosynthesis, UDP-Glc => UDP-GlcA => UDP-GalA (M00999)
* UDP-ManNAcA biosynthesis, UDP-GlcNAc => UDP-ManNAcA (M01014)
* UDP-MurNAc biosynthesis, anhMurNAc => UDP-MurNAc (M00996)
* GDP-Man biosynthesis, Fru-6P => GDP-Man (M01000)
